# Cardiolipin Biosynthesis CL(18:2(9Z,12Z)/18:0/16:1(9Z)/18:4(6Z,9Z,12Z,15Z)) (SMP0657136)

Organism: Rattus norvegicus
Category: Metabolite Pathway / Metabolic
Propagated by homology from SMP0217235

## Description
Cardiolipin (CL) is an important component of the inner mitochondrial membrane where it constitutes about 20% of the total lipid composition. It is essential for the optimal function of numerous enzymes that are involved in mitochondrial energy metabolism (Wikipedia). Cardiolipin biosynthesis occurs mainly in the mitochondria, but there also exists an alternative synthesis route for CDP-diacylglycerol that takes place in the endoplasmic reticulum. This second route may supplement this pathway. All membrane-localized enzymes are coloured dark green in the image. First, dihydroxyacetone phosphate (or glycerone phosphate) from glycolysis is used by the cytosolic enzyme glycerol-3-phosphate dehydrogenase [NAD(+)] to synthesize sn-glycerol 3-phosphate. Second, the mitochondrial outer membrane enzyme glycerol-3-phosphate acyltransferase esterifies an acyl-group to the sn-1 position of sn-glycerol 3-phosphate to form 1-acyl-sn-glycerol 3-phosphate (lysophosphatidic acid or LPA). Third, the enzyme 1-acyl-sn-glycerol-3-phosphate acyltransferase converts LPA into phosphatidic acid (PA or 1,2-diacyl-sn-glycerol 3-phosphate) by esterifying an acyl-group to the sn-2 position of the glycerol backbone. PA is then transferred to the inner mitochondrial membrane to continue cardiolipin synthesis. Fourth, magnesium-dependent phosphatidate cytidylyltransferase catalyzes the conversion of PA into CDP-diacylglycerol. Fifth, CDP-diacylglycerol--glycerol-3-phosphate 3-phosphatidyltransferase synthesizes phosphatidylglycerophosphate (PGP). Sixth, phosphatidylglycerophosphatase and protein-tyrosine phosphatase dephosphorylates PGP to form phosphatidylglycerol (PG). Last, cardiolipin synthase catalyzes the synthesis of cardiolipin by transferring a phosphatidyl group from a second CDP-diacylglycerol to PG. It requires a divalent metal cation cofactor.

## References
PMID 15057822, PMID 22673903, PMID 15489334, PMID 15632090